iPN730 (itsamit/Lachancea-kluyveri): Aminoacyl-tRNA biosynthesis
Organism: an organism or community that the file does not name
29 reactions and 30 genes.
The model file names no subsystems; reactions are grouped by the subsystem or pathway that their identifiers have in BiGG, VMH, KEGG or MetaCyc, so a group may be only a fragment of its pathway.

1. Glutaminyl tRNA synthetase (rxn06437_c0), EC 6.1.1.18
   ATP + L_Glutamine + tRNAGln -> AMP + Gln_tRNAGln + PPi  (cytosol)
   Genes: PCCGCIGL_03621

2. Seryl tRNA synthetase (rxn06446_c0), EC 6.1.1.11
   ATP + L_Serine + tRNASer -> AMP + PPi + L Seryl tRNASer  (cytosol)
   Genes: PCCGCIGL_05874 or PCCGCIGL_02765

3. Prolyl tRNA synthetase (rxn06445_c0), EC 6.1.1.15
   ATP + L_Proline + tRNAPro -> AMP + PPi + L Prolyl tRNAPro  (cytosol)
   Genes: PCCGCIGL_05157 or PCCGCIGL_03116

4. Glycyl tRNA synthetase (rxn06438_c0), EC 6.1.1.14
   ATP + Glycine + tRNAGly -> AMP + Glycyl_tRNAGly + PPi  (cytosol)
   Genes: PCCGCIGL_01264

5. Valyl tRNA synthetase (rxn06449_c0), EC 6.1.1.9
   ATP + tRNAVal + L_Valine -> AMP + PPi + L Valyl tRNAVal  (cytosol)
   Genes: PCCGCIGL_04817

6. Isoleucyl tRNA synthetase (rxn06440_c0), EC 6.1.1.5
   ATP + L_Isoleucine + tRNAIle -> AMP + L Isoleucyl tRNAIle + PPi  (cytosol)
   Genes: PCCGCIGL_05201

7. leucyl tRNA synthetase mitochondrial (rxn06441_m0), EC 6.1.1.4
   ATP + L_Leucine + tRNALeu -> AMP + L Leucyl tRNA + PPi  (mitochondria)
   Genes: PCCGCIGL_06909

8. isoleucyl tRNA synthetase mitochondrial (rxn06440_m0), EC 6.1.1.5
   ATP + L_Isoleucine + tRNAIle -> AMP + L Isoleucyl tRNAIle + PPi  (mitochondria)
   Genes: PCCGCIGL_07402

9. Phenylalanyl tRNA synthetase (rxn06444_c0), EC 6.1.1.20
   ATP + L_Phenylalanine + tRNAPhe -> AMP + L Phenylalanyl tRNAPhe + PPi  (cytosol)
   Genes: PCCGCIGL_00846 or PCCGCIGL_00796

10. Leucyl tRNA synthetase (rxn06441_c0), EC 6.1.1.4
   ATP + L_Leucine + tRNALeu -> AMP + L Leucyl tRNA + PPi  (cytosol)
   Genes: PCCGCIGL_07079

11. Alanyl tRNA synthetase (rxn06300_c0), EC 6.1.1.7
   L_Alanine + ATP + tRNAAla -> L Alanyl tRNA + AMP + PPi  (cytosol)
   Genes: PCCGCIGL_01389

12. valyl tRNA synthetase mitochondrial (rxn06449_m0), EC 6.1.1.9
   ATP + tRNAVal + L_Valine -> AMP + PPi + L Valyl tRNAVal  (mitochondria)
   Genes: PCCGCIGL_04817

13. Tryptophanyl tRNA synthetase mitochondrial (rxn06448_m0), EC 6.1.1.2
   ATP + tRNATrp + L_Tryptophan -> AMP + PPi + L Tryptophanyl tRNATrp  (mitochondria)
   Genes: PCCGCIGL_05591

14. Tryptophanyl tRNA synthetase (rxn06448_c0), EC 6.1.1.2
   ATP + tRNATrp + L_Tryptophan -> AMP + PPi + L Tryptophanyl tRNATrp  (cytosol)
   Genes: PCCGCIGL_02232

15. phenylalanyl tRNA synthetase mitochondrial (rxn06444_m0), EC 6.1.1.20
   ATP + L_Phenylalanine + tRNAPhe -> AMP + L Phenylalanyl tRNAPhe + PPi  (mitochondria)
   Genes: PCCGCIGL_01182

16. histidyl tRNA synthetase mitochondrial (rxn06439_m0), EC 6.1.1.21
   ATP + L_Histidine + tRNAHis -> AMP + L Histidyl tRNAHis + PPi  (mitochondria)
   Genes: PCCGCIGL_05274

17. Histidyl tRNA synthetase (rxn06439_c0), EC 6.1.1.21
   ATP + L_Histidine + tRNAHis -> AMP + L Histidyl tRNAHis + PPi  (cytosol)
   Genes: PCCGCIGL_05274

18. Arginyl tRNA synthetase (rxn06432_c0), EC 6.1.1.19
   L_Arginine + ATP + tRNAArg -> AMP + L Arginyl tRNA + PPi  (cytosol)
   Genes: PCCGCIGL_05950

19. Aspartyl tRNA synthetase (rxn06936_c0), EC 6.1.1.12, 6.1.1.23
   L_Aspartate + ATP + tRNAAsp -> AMP + L Aspartyl tRNAAsp + PPi  (cytosol)
   Genes: PCCGCIGL_08140

20. methionyl tRNA synthetase mitochondrial (rxn06443_m0), EC 6.1.1.10
   ATP + L_Methionine + tRNAMet -> AMP + L Methionyl tRNA + PPi  (mitochondria)
   Genes: PCCGCIGL_06306

21. Methionyl tRNA synthetase (rxn06443_c0), EC 6.1.1.10
   ATP + L_Methionine + tRNAMet -> AMP + L Methionyl tRNA + PPi  (cytosol)
   Genes: PCCGCIGL_06812

22. Cysteinyl tRNA synthetase (rxn06435_c0), EC 6.1.1.16
   ATP + L_Cysteine + tRNACys -> AMP + L Cysteinyl tRNACys + PPi  (cytosol)
   Genes: PCCGCIGL_01802

23. tyrosyl tRNA synthetase mitochondrial (rxn06280_m0), EC 6.1.1.1
   ATP + tRNATyr + L_Tyrosine -> AMP + PPi + L Tyrosyl tRNATyr  (mitochondria)
   Genes: PCCGCIGL_07254

24. threonyl tRNA synthetase mitochondrial (rxn06447_m0), EC 6.1.1.3
   ATP + L_Threonine + tRNAThr -> AMP + PPi + L Threonyl tRNAThr  (mitochondria)
   Genes: PCCGCIGL_06510

25. Asparaginyl tRNA synthetase (rxn06434_c0), EC 6.1.1.22
   L_Asparagine + ATP + tRNAAsn -> AMP + Asn_tRNAAsn + PPi  (cytosol)
   Genes: PCCGCIGL_03114

26. Threonyl tRNA synthetase (rxn06447_c0), EC 6.1.1.3
   ATP + L_Threonine + tRNAThr -> AMP + PPi + L Threonyl tRNAThr  (cytosol)
   Genes: PCCGCIGL_05029

27. Aspartyl tRNA synthetase mitochondrial (rxn06936_m0), EC 6.1.1.12, 6.1.1.23
   L_Aspartate + ATP + tRNAAsp -> AMP + L Aspartyl tRNAAsp + PPi  (mitochondria)
   Genes: PCCGCIGL_07238

28. tyrosyl tRNA synthetase (rxn06280_c0), EC 6.1.1.1
   ATP + tRNATyr + L_Tyrosine -> AMP + PPi + L Tyrosyl tRNATyr  (cytosol)
   Genes: PCCGCIGL_06275

29. asparaginyl tRNA synthetase miotchondrial (rxn06434_m0), EC 6.1.1.22
   L_Asparagine + ATP + tRNAAsn -> AMP + Asn_tRNAAsn + PPi  (mitochondria)
   Genes: PCCGCIGL_03193